Sulfur metabolism in Acinetobacter baumannii strain 470.2668
Subsystem of iCN718 strain model 470.2668, a genome-scale metabolic model of Acinetobacter baumannii strain 470.2668. It holds 6 reactions and 6 genes.

- ATP C10H12N5O13P3 + H+ + Sulfate → Adenosine 5'-phosphosulfate + Diphosphate in the cytosol. Sulfate adenylyltransferase (EC 2.7.7.4), encoded by ABAYE2790 and ABAYE2791.
- Adenosine 5'-phosphosulfate + ATP C10H12N5O13P3 → ADP C10H12N5O10P2 + H+ + 3'-Phosphoadenylyl sulfate in the cytosol. Adenylyl-sulfate kinase (EC 2.7.1.25), encoded by ABAYE2790.
- 3'-Phosphoadenylyl sulfate + Reduced thioredoxin → 2 H+ + Adenosine 3',5'-bisphosphate + Sulfite + Oxidized thioredoxin in the cytosol. Phosphoadenylyl-sulfate reductase (thioredoxin) (EC 1.8.4.8), encoded by ABAYE0709.
- H2O + Adenosine 3',5'-bisphosphate → AMP C10H12N5O7P + Phosphate in the cytosol. 3',5'-bisphosphate nucleotidase (EC 3.1.3.7, 3.1.3.97), encoded by ABAYE2037.
- 5 H+ + 3 NADPH + Sulfite → 3 H2O + Hydrogen sulfide + 3 NADP+ in the cytosol. Sulfite reductase (NADPH2) (EC 1.8.1.2), encoded by ABAYE0634 or ABAYE0682.
- 3 H2O + 3 NADP+ + Selenite → 4 H+ + 3 NADPH + Selenate in the cytosol. SULRSI, encoded by ABAYE0634.